One subsystem of Generated by homology with MetaCyc database (JunGeng/Microbiota-D3), a genome-scale metabolic model of Fusobacterium periodonticum: 5 reactions and 5 genes.

- (S)-4-amino-5-oxopentanoate => 5-aminolevulinate in the system. glutamate-1-semialdehyde aminotransferase;glutamate-1-semialdehyde 2,1-aminomutase (EC 5.4.3.8), encoded by WP_008793314.1.
- 2 5-aminolevulinate => porphobilinogen + H+ + 2 H2O in the system. porphobilinogen synthase (EC 4.2.1.24), encoded by WP_008794256.1.
- 4 porphobilinogen + H2O => 4 ammonium + preuroporphyrinogen in the system. porphobilinogen deaminase;hydroxymethylbilane synthase (EC 2.5.1.61), encoded by WP_008793564.1.
- ATP + L-glutamate + GLT-tRNAs => AMP + Charged-GLT-tRNAs + diphosphate in the system. glutamatemdashtRNA ligase;glutamyl-tRNAGlu synthetase (EC 6.1.1.17), encoded by WP_008793330.1.
- Charged-GLT-tRNAs + NADPH + H+ => GLT-tRNAs + (S)-4-amino-5-oxopentanoate + NADP+ in the system. glutamyl-tRNA reductase (EC 1.2.1.70), encoded by WP_008793563.1.

Subsystem: tetrapyrrole biosynthesis I (from glutamate)